One subsystem of 1852362.3 (emmamglass/ProbioticsAndWomensHealth), a genome-scale metabolic model of Bacteroides ihuae: 5 reactions and 10 genes.
The model file names no subsystems; reactions are grouped by the subsystem or pathway that their identifiers have in BiGG, VMH, KEGG or MetaCyc, so a group may be only a fragment of its pathway.
Gene identifiers with a prefix, such as bfb:VU15_02670, appear to be sequence matches in KEGG and can belong to other species.

- R-S-Cysteinylglycine + H2O <=> Glycine + R-S-Alanine in the cytosol. Cytosol Aminopeptidase (EC 3.4.11.1, 3.4.11.2, 3.4.11.23), encoded by bfb:VU15_02670 or bcac:CGC64_06875 or nii:Nit79A3_1360 or bcac:CGC64_16335 or selt:BCS37_04265 or asx:CDL62_03600.
- Cys-Gly + H2O <=> L-Cysteine + Glycine in the cytosol. L-cysteinylglycine dipeptidase (EC 3.4.11.1, 3.4.11.2, 3.4.11.23), encoded by bfb:VU15_02670 or bcac:CGC64_06875 or nii:Nit79A3_1360 or bcac:CGC64_16335 or selt:BCS37_04265 or asx:CDL62_03600.
- ATP + L-Glutamate + L-Cysteine => gamma-Glutamylcysteine + ADP + Phosphate + H+ in the cytosol. Gamma-Glutamylcysteine Synthetase (EC 6.3.2.2), encoded by ppn:Palpr_1808.
- H2O2 + 2 GSH => 2 H2O + Oxidized glutathione in the cytosol. GLUTATHIONE PEROXIDASE 6 (EC 1.11.1.9), encoded by sphe:GFH32_04580 or hdn:Hden_1961.
- NADP + Isocitrate => NADPH + CO2 + 2-Oxoglutarate in the cytosol. Isocitrate Dehydrogenase (Nadp+) (EC 1.1.1.42), encoded by bth:BT_2071.

Genes: bfb:VU15_02670, bcac:CGC64_06875, nii:Nit79A3_1360, bcac:CGC64_16335, selt:BCS37_04265, asx:CDL62_03600, ppn:Palpr_1808, sphe:GFH32_04580, hdn:Hden_1961, bth:BT_2071

Subsystem: Glutathione metabolism